De Novo Triacylglycerol Biosynthesis TG(10:0/19:0/i-22:0) (SMP0108692, PW109734)

Organism: Bos taurus
Category: Metabolic
Propagated by homology from PW032751

Summary
A triglyceride (TG, triacylglycerol, TAG, or triacylglyceride) is an ester derived from glycerol and three fatty acids. Triglycerides are the main constituents of body fat in humans and other animals, as well as vegetable fat. They are also present in the blood to enable the bidirectional transference of adipose fat and blood glucose from the liver, and are a major component of human skin oils (Wikipedia). De novo biosynthesis of triglycerides is also known as the phosphatidic acid pathway, and it is mainly associated with the liver and adipose tissue. All membrane-localized enzymes are coloured dark green in the image. First, dihydroxyacetone phosphate (or glycerone phosphate) from glycolysis is used by the cytosolic enzyme glycerol-3-phosphate dehydrogenase [NAD(+)] to synthesize sn-glycerol 3-phosphate. Second, the mitochondrial outer membrane enzyme glycerol-3-phosphate acyltransferase esterifies an acyl-group to the sn-1 position of sn-glycerol 3-phosphate to form 1-acyl-sn-glycerol 3-phosphate (lysophosphatidic acid or LPA). The next three steps are localized to the endoplasmic reticulum membrane. The enzyme 1-acyl-sn-glycerol-3-phosphate acyltransferase converts LPA into phosphatidic acid (1,2-diacyl-sn-glycerol 3-phosphate) by esterifying an acyl-group to the sn-2 position of the glycerol backbone. Next, magnesium-dependent phosphatidate phosphatase catalyzes the conversion of phosphatidic acid into diacylglycerol. Last, the enzyme diacylglycerol O-acyltransferase synthesizes triacylglycerol from diacylglycerol and a fatty acyl-CoA.

Proteins
Glycerol-3-phosphate dehydrogenase [NAD(+)], cytoplasmic (GPD1, Q5EA88); Dihydroxyacetone phosphate acyltransferase (GNPAT, A4IF87); Lipin 1 (LPIN1, E1BPE8); Diacylglycerol O-acyltransferase 1 (DGAT1, Q8MK44); 1-acyl-sn-glycerol-3-phosphate acyltransferase alpha (AGPAT1, Q95JH2)

Metabolites
Coenzyme A; DG(10:0/19:0/0:0); Decanoyl-CoA; Dihydroxyacetone phosphate; Glycerol 3-phosphate; Hydrogen Ion; Isodocosanoyl-CoA; LPA(10:0/0:0); NAD; NADH; Nonadecanoyl-CoA; PA(10:0/19:0); Phosphate; TG(10:0/19:0/i-22:0); Water

Reactions and transport
1. NADH + Dihydroxyacetone phosphate + Hydrogen Ion => NAD + Glycerol 3-phosphate; enzyme: Glycerol-3-phosphate dehydrogenase [NAD(+)], cytoplasmic (GPD1)
2. Decanoyl-CoA + Glycerol 3-phosphate => Coenzyme A + LPA(10:0/0:0); enzyme: Dihydroxyacetone phosphate acyltransferase (GNPAT)
3. Transport: LPA(10:0/0:0) [Mitochondrial Outer Membrane] => LPA(10:0/0:0) [Endoplasmic Reticulum Membrane]
4. Nonadecanoyl-CoA + LPA(10:0/0:0) => Coenzyme A + PA(10:0/19:0); enzyme: 1-acyl-sn-glycerol-3-phosphate acyltransferase alpha (AGPAT1)
5. Water + PA(10:0/19:0) => Phosphate + DG(10:0/19:0/0:0); enzyme: Lipin 1 (LPIN1)
6. Isodocosanoyl-CoA + DG(10:0/19:0/0:0) => Coenzyme A + TG(10:0/19:0/i-22:0); enzyme: Diacylglycerol O-acyltransferase 1 (DGAT1)

Linked pathways
Glycolysis via Dihydroxyacetone phosphate

References
PMID 8944226